bin5.fa_assembly.RAST.mdl (vicru93/Community-scale-metabolic-modelling-in-AD), a genome-scale metabolic model of an organism or community that the file does not name: subsystems with one or two reactions
The model file names no subsystems; reactions are grouped by the subsystem or pathway that their identifiers have in BiGG, VMH, KEGG or MetaCyc, so a group may be only a fragment of its pathway.

Biosynthesis of siderophore group nonribosomal peptides
1. Isochorismate pyruvate-hydrolase (rxn02177_c0), EC 3.3.2.1
   H2O + Isochorismate → Pyruvate + 2,3-Dihydroxy-2,3-dihydrobenzoate  (cytosol)
   Genes: bin5.fa_assembly.RAST.CDS.84 and bin5.fa_assembly.RAST.CDS.691_mRNA and bin5.fa_assembly.RAST.CDS.84_mRNA and bin5.fa_assembly.RAST.CDS.1035 and bin5.fa_assembly.RAST.CDS.691 and bin5.fa_assembly.RAST.CDS.1035_mRNA

Amino Acid Metabolism
1. aminopeptidase (rxn12637_c0), EC 3.4.13.18
   H2O + gly-asp-L ⇌ Glycine + L-Aspartate  (cytosol)
   Genes: (bin5.fa_assembly.RAST.CDS.892_mRNA and bin5.fa_assembly.RAST.CDS.1132 and bin5.fa_assembly.RAST.CDS.892 and bin5.fa_assembly.RAST.CDS.1132_mRNA) or (bin5.fa_assembly.RAST.CDS.2113 and bin5.fa_assembly.RAST.CDS.2113_mRNA)
2. methionyl aminopeptidase (rxn12634_c0)
   H2O + gly-glu-L ⇌ L-Glutamate + Glycine  (cytosol)
   Genes: (bin5.fa_assembly.RAST.CDS.892_mRNA and bin5.fa_assembly.RAST.CDS.1132 and bin5.fa_assembly.RAST.CDS.892 and bin5.fa_assembly.RAST.CDS.1132_mRNA) or (bin5.fa_assembly.RAST.CDS.2113 and bin5.fa_assembly.RAST.CDS.2113_mRNA)

superpathway of (Kdo)2-lipid A biosynthesis
1. D-arabinose-5-phosphate aldose-ketose-isomerase (rxn01117_c0), EC 5.3.1.13
   D-Arabinose5-phosphate ⇌ D-Ribulose5-phosphate  (cytosol)
   Genes: bin5.fa_assembly.RAST.CDS.2083_mRNA and bin5.fa_assembly.RAST.CDS.2083

(aminomethyl)phosphonate degradation
1. diphosphate phosphohydrolase (rxn00001_c0), EC 3.6.1.1
   H2O + PPi → 2 Phosphate + H+  (cytosol)
   Genes: bin5.fa_assembly.RAST.CDS.41_mRNA and bin5.fa_assembly.RAST.CDS.41

Inositol phosphate metabolism
1. 1D-myo-Inositol 1-phosphate phosphohydrolase (rxn00881_c0), EC 3.1.3.25
   H2O + Inositol 1-phosphate → Phosphate + L-Inositol  (cytosol)
   Genes: bin5.fa_assembly.RAST.CDS.83_mRNA and bin5.fa_assembly.RAST.CDS.83
2. 1D-myo-Inositol 4-phosphate phosphohydrolase (rxn00882_c0), EC 3.1.3.25
   H2O + Inositol 4-phosphate → Phosphate + L-Inositol  (cytosol)
   Genes: bin5.fa_assembly.RAST.CDS.83_mRNA and bin5.fa_assembly.RAST.CDS.83

Purine and Pyrimidine Biosynthesis
1. dihydroorotic acid (menaquinone-8) (rxn08336_c0), EC 1.3.3.1
   S-Dihydroorotate + Menaquinone 8 → Orotate + Menaquinol 8  (cytosol)
   Genes: bin5.fa_assembly.RAST.CDS.1831 and bin5.fa_assembly.RAST.CDS.1831_mRNA
2. guanylate kinase (GMP:dATP) (rxn09562_c0)
   H+ + dATP + GMP ⇌ GDP + dADP  (cytosol)
   Genes: bin5.fa_assembly.RAST.CDS.1514 and bin5.fa_assembly.RAST.CDS.1514_mRNA

sporopollenin precursors biosynthesis
1. lauroyl-CoA hydrolase (rxn08440_c0), EC 3.1.2.2
   H2O + Lauroyl-CoA → CoA + H+ + ddca  (cytosol)
   Genes: bin5.fa_assembly.RAST.CDS.1029_mRNA and bin5.fa_assembly.RAST.CDS.1029

Selenoamino acid metabolism
1. ATP:L-selenomethione S-adenosyltransferase (rxn03264_c0), EC 2.5.1.6
   H2O + ATP + Selenomethionine → Phosphate + PPi + H+ + Se-Adenosylselenomethionine  (cytosol)
   Genes: bin5.fa_assembly.RAST.CDS.97 and bin5.fa_assembly.RAST.CDS.97_mRNA

Cyanoamino acid metabolism
1. (5-Glutamyl)-peptide:amino-acid 5-glutamyltransferase (rxn02791_c0), EC 2.3.2.2
   L-Glutamate + L-3-Cyanoalanine ⇌ H2O + gamma-Glutamyl-beta-cyanoalanine  (cytosol)
   Genes: bin5.fa_assembly.RAST.CDS.1890

Pentose and glucuronate interconversions
1. L-Arabinose aldose-ketose-isomerase (rxn01292_c0), EC 5.3.1.4
   L-Arabinose ⇌ L-Ribulose  (cytosol)
   Genes: bin5.fa_assembly.RAST.CDS.1767 and bin5.fa_assembly.RAST.CDS.1767_mRNA
2. UTP:alpha-D-glucose-1-phosphate uridylyltransferase (rxn00213_c0), EC 2.7.7.9
   UTP + Glucose-1-phosphate → PPi + UDP-glucose  (cytosol)
   Genes: bin5.fa_assembly.RAST.CDS.439 and bin5.fa_assembly.RAST.CDS.439_mRNA

superpathway of phospholipid biosynthesis I (bacteria)
1. acyl-CoA:sn-glycerol-3-phosphate 1-O-acyltransferase (rxn10204_c0), EC 2.3.1.15
   Glycerol-3-phosphate + strcoa → CoA + 1-octadecanoyl-sn-glycerol 3-phosphate  (cytosol)
   Genes: bin5.fa_assembly.RAST.CDS.1271_mRNA and bin5.fa_assembly.RAST.CDS.1028 and bin5.fa_assembly.RAST.CDS.1271 and bin5.fa_assembly.RAST.CDS.1028_mRNA

Carbon fixation pathways in prokaryotes
1. propanoyl-CoA:NADP+ 2-oxidoreductase (rxn00668_c0), EC 1.3.1.84, 1.3.1.-
   NADPH + Acrylyl-CoA ⇌ NADP + Propionyl-CoA  (cytosol)
   Genes: bin5.fa_assembly.RAST.CDS.489 and bin5.fa_assembly.RAST.CDS.1367 and bin5.fa_assembly.RAST.CDS.489_mRNA and bin5.fa_assembly.RAST.CDS.1367_mRNA
2. Succinate:(acceptor) oxidoreductase (rxn00288_c0), EC 1.3.99.1
   FAD + Succinate + H+ → Fumarate + FADH2  (cytosol)
   Genes: bin5.fa_assembly.RAST.CDS.764_mRNA and bin5.fa_assembly.RAST.CDS.765 and bin5.fa_assembly.RAST.CDS.764 and bin5.fa_assembly.RAST.CDS.763 and bin5.fa_assembly.RAST.CDS.763_mRNA and bin5.fa_assembly.RAST.CDS.765_mRNA

Lipoic acid metabolism
1. ATP:lipoate adenylyltransferase (rxn07584_c0), EC 2.7.7.63
   ATP + Lipoate → PPi + Lipoyl-AMP  (cytosol)
   Genes: bin5.fa_assembly.RAST.CDS.914 and bin5.fa_assembly.RAST.CDS.1619_mRNA and bin5.fa_assembly.RAST.CDS.914_mRNA and bin5.fa_assembly.RAST.CDS.1619
2. ATP:lipoate adenylyltransferase (rxn15699_c0), EC 2.7.7.63
   ATP + (R)-Lipoic acid → PPi + Lipoyl-AMP  (cytosol)
   Genes: bin5.fa_assembly.RAST.CDS.914 and bin5.fa_assembly.RAST.CDS.1619_mRNA and bin5.fa_assembly.RAST.CDS.914_mRNA and bin5.fa_assembly.RAST.CDS.1619

superoxide radicals degradation
1. Superoxide:superoxide oxidoreductase (rxn00206_c0), EC 1.15.1.1
   O2 + H2O2 → 2 H+ + 2 O2-  (cytosol)
   Genes: bin5.fa_assembly.RAST.CDS.1730 and bin5.fa_assembly.RAST.CDS.1730_mRNA

Lysine degradation
1. L-Lysine 2,3-aminomutase (rxn00321_c0), EC 5.4.3.2
   L-Lysine ⇌ L-beta-Lysine  (cytosol)
   Genes: bin5.fa_assembly.RAST.CDS.2172 and bin5.fa_assembly.RAST.CDS.2172_mRNA
2. 6-Amino-2-oxohexanoate cyclation (rxn02916_c0)
   2-Oxo-6-aminocaproate → H2O + H+ + delta1-Piperideine-2-carboxylate  (cytosol)

Citric Acid Cycle
1. fumarate reductase (rxn08527_c0), EC 1.3.99.1
   Fumarate + Menaquinol 8 ⇌ Succinate + Menaquinone 8  (cytosol)
   Genes: bin5.fa_assembly.RAST.CDS.764_mRNA and bin5.fa_assembly.RAST.CDS.765 and bin5.fa_assembly.RAST.CDS.764 and bin5.fa_assembly.RAST.CDS.763 and bin5.fa_assembly.RAST.CDS.763_mRNA and bin5.fa_assembly.RAST.CDS.765_mRNA
2. fumarate reductase (rxn08528_c0), EC 1.3.99.1
   Fumarate + 2-Demethylmenaquinol 8 ⇌ Succinate + 2-Demethylmenaquinone 8  (cytosol)
   Genes: bin5.fa_assembly.RAST.CDS.764_mRNA and bin5.fa_assembly.RAST.CDS.765 and bin5.fa_assembly.RAST.CDS.764 and bin5.fa_assembly.RAST.CDS.763 and bin5.fa_assembly.RAST.CDS.763_mRNA and bin5.fa_assembly.RAST.CDS.765_mRNA

Respiration
1. polyphosphate kinase (rxn09176_c0), EC 2.7.4.1
   ATP + Phosphate ⇌ ADP + PPi  (cytosol)
   Genes: bin5.fa_assembly.RAST.CDS.860 and bin5.fa_assembly.RAST.CDS.1355_mRNA and bin5.fa_assembly.RAST.CDS.1355 and bin5.fa_assembly.RAST.CDS.860_mRNA

Oxidoreduction of electron transfer metabolites
1. NADH dehydrogenase (ubiquinone-8 & 3.5 protons) (rxn10122_c0), EC 1.6.5.3
   NADH [cytosol] + 4.5 H+ [cytosol] + Ubiquinone-8 [cytosol] → NAD [cytosol] + 3.5 H+ [extracellular space] + Ubiquinol-8 [cytosol]
   Genes: bin5.fa_assembly.RAST.CDS.1993 and bin5.fa_assembly.RAST.CDS.1993_mRNA

D-Glutamine and D-glutamate metabolism
1. UDP-N-acetylmuramate:L-alanine ligase (ADP-forming) (rxn02286_c0), EC 6.3.2.8
   ATP + L-Alanine + UDP-MurNAc → ADP + Phosphate + H+ + UDP-N-acetylmuramoyl-L-alanine  (cytosol)
   Genes: bin5.fa_assembly.RAST.CDS.1754 and bin5.fa_assembly.RAST.CDS.1754_mRNA

molybdenum cofactor biosynthesis
1. ATP phosphohydrolase (molybdate-importing) (rxn05619_c0), EC 3.6.3.29
   H2O [cytosol] + ATP [cytosol] + Molybdate [extracellular space] → ADP [cytosol] + Phosphate [cytosol] + H+ [cytosol] + Molybdate [cytosol]
   Genes: bin5.fa_assembly.RAST.CDS.1057_mRNA and bin5.fa_assembly.RAST.CDS.1057

heterolactic fermentation
1. rxn11040 (rxn11040_c0), EC 1.1.1.44, 1.1.1.343
   NAD + 6-Phospho-D-gluconate → NADH + CO2 + D-Ribulose5-phosphate  (cytosol)
   Genes: bin5.fa_assembly.RAST.CDS.2046 and bin5.fa_assembly.RAST.CDS.2046_mRNA

Tyrosine metabolism
1. 4-fumarylacetoacetate fumarylhydrolase (rxn00993_c0), EC 3.7.1.2
   H+ + Fumarate + Acetoacetate ⇌ H2O + Fumarylacetoacetate  (cytosol)
   Genes: bin5.fa_assembly.RAST.CDS.837_mRNA and bin5.fa_assembly.RAST.CDS.837

Fructose and mannose metabolism
1. D-Glucitol:NAD+ 2-oxidoreductase (rxn00634_c0), EC 1.1.1.14, 1.1.1.15
   NAD + Sorbitol ⇌ NADH + H+ + D-Fructose  (cytosol)
   Genes: bin5.fa_assembly.RAST.CDS.1 and bin5.fa_assembly.RAST.CDS.1_mRNA
2. D-Mannose 6-phosphate 1,6-phosphomutase (rxn01329_c0), EC 5.4.2.8
   D-mannose-6-phosphate ⇌ D-Mannose1-phosphate  (cytosol)
   Genes: bin5.fa_assembly.RAST.CDS.1686 and bin5.fa_assembly.RAST.CDS.1686_mRNA

Butanoate metabolism
1. Acetoacetate:CoA ligase (AMP-forming) (rxn00988_c0), EC 6.2.1.16
   ATP + CoA + Acetoacetate → PPi + AMP + H+ + Acetoacetyl-CoA  (cytosol)
   Genes: (bin5.fa_assembly.RAST.CDS.2102_mRNA and bin5.fa_assembly.RAST.CDS.730_mRNA and bin5.fa_assembly.RAST.CDS.728_mRNA and bin5.fa_assembly.RAST.CDS.728 and bin5.fa_assembly.RAST.CDS.730 and bin5.fa_assembly.RAST.CDS.2102) or (bin5.fa_assembly.RAST.CDS.2001_mRNA and bin5.fa_assembly.RAST.CDS.721 and bin5.fa_assembly.RAST.CDS.2001 and bin5.fa_assembly.RAST.CDS.721_mRNA)
2. 4-Hydroxybutanoate:NAD+ oxidoreductase (rxn01201_c0), EC 1.2.1.16, 1.1.1.61
   4-Hydroxybutanoate + NAD → NADH + H+ + 4-Oxobutanoate  (cytosol)

Biosynthesis of unsaturated fatty acids
1. Stearoyl-CoA hydrolase (rxn08444_c0), EC 3.1.2.2
   H2O + strcoa → CoA + H+ + ocdca  (cytosol)
   Genes: bin5.fa_assembly.RAST.CDS.1029_mRNA and bin5.fa_assembly.RAST.CDS.1029

Starch and sucrose metabolism
1. cellobiose glucohydrolase (rxn00222_c0), EC 3.2.1.74, 3.2.1.21
   H2O + CELB → 2 D-Glucose  (cytosol)
   Genes: bin5.fa_assembly.RAST.CDS.2100_mRNA and bin5.fa_assembly.RAST.CDS.2100

aerobic respiration I (cytochrome c)
1. fumarate reductase complex (i.e. FRD, involved in anaerobic respiration, repressed in aerobic respiration) (rxn09272_c0), EC 1.3.99.1, 1.3.5.1
   Succinate + Ubiquinone-8 → Fumarate + Ubiquinol-8  (cytosol)
   Genes: bin5.fa_assembly.RAST.CDS.764_mRNA and bin5.fa_assembly.RAST.CDS.765 and bin5.fa_assembly.RAST.CDS.764 and bin5.fa_assembly.RAST.CDS.763 and bin5.fa_assembly.RAST.CDS.763_mRNA and bin5.fa_assembly.RAST.CDS.765_mRNA

Selenocompound metabolism
1. ATP:selenide, water phosphotransferase (rxn02569_c0), EC 2.7.9.3
   H2O + ATP + Selenide → Phosphate + AMP + 2 H+ + Selenophosphate  (cytosol)
   Genes: bin5.fa_assembly.RAST.CDS.1811_mRNA and bin5.fa_assembly.RAST.CDS.1811

Galactose metabolism
1. Protein-N(pai)-phosphohistidine:sugar N(pai)-phosphotransferase (rxn06677_c0), EC 2.7.1.69
   LACT + Protein N-pros-phosphohistidine ⇌ Lactose-6-phosphate + Protein histidine  (cytosol)
   Genes: bin5.fa_assembly.RAST.CDS.159
2. Lactose galactohydrolase (rxn15230_c0), EC 3.2.1.23, 3.2.1.108
   H2O + LACT ⇌ Galactose + ALPHA-D-GLUCOSE  (cytosol)
   Genes: bin5.fa_assembly.RAST.CDS.224 and bin5.fa_assembly.RAST.CDS.224_mRNA

beta-Alanine metabolism
1. L-aspartate 1-carboxy-lyase (beta-alanine-forming) (rxn00346_c0), EC 4.1.1.15, 4.1.1.11
   L-Aspartate + H+ → CO2 + beta-Alanine  (cytosol)
   Genes: bin5.fa_assembly.RAST.CDS.920_mRNA and bin5.fa_assembly.RAST.CDS.920
2. 3-aminopropanal:NAD+ oxidoreductase (rxn00653_c0), EC 1.2.1.19, 1.2.1.3, 1.2.1.5, 1.2.1.-
   NADH + 2 H+ + beta-Alanine ⇌ H2O + NAD + 3-Aminopropanal  (cytosol)
   Genes: bin5.fa_assembly.RAST.CDS.132_mRNA and bin5.fa_assembly.RAST.CDS.61 and bin5.fa_assembly.RAST.CDS.61_mRNA and bin5.fa_assembly.RAST.CDS.1422 and bin5.fa_assembly.RAST.CDS.1422_mRNA and bin5.fa_assembly.RAST.CDS.132 and bin5.fa_assembly.RAST.CDS.405 and bin5.fa_assembly.RAST.CDS.405_mRNA

long-chain fatty acid activation
1. acyl-coenzyme A ligase (rxn09449_c0), EC 6.2.1.3
   ATP + CoA + ocdca → PPi + AMP + H+ + strcoa  (cytosol)
   Genes: bin5.fa_assembly.RAST.CDS.2102_mRNA and bin5.fa_assembly.RAST.CDS.730_mRNA and bin5.fa_assembly.RAST.CDS.728_mRNA and bin5.fa_assembly.RAST.CDS.728 and bin5.fa_assembly.RAST.CDS.730 and bin5.fa_assembly.RAST.CDS.2102
2. acyl-coenzyme A ligase (rxn05736_c0), EC 6.2.1.3
   ATP + CoA + Myristic acid → PPi + AMP + H+ + Myristoyl-CoA  (cytosol)
   Genes: bin5.fa_assembly.RAST.CDS.2102_mRNA and bin5.fa_assembly.RAST.CDS.730_mRNA and bin5.fa_assembly.RAST.CDS.728_mRNA and bin5.fa_assembly.RAST.CDS.728 and bin5.fa_assembly.RAST.CDS.730 and bin5.fa_assembly.RAST.CDS.2102

Biotin metabolism
1. 7,8-Diaminononanoate:carbon-dioxide cyclo-ligase (rxn02277_c0), EC 6.3.3.3
   ATP + CO2 + 7-8-Diaminononanoate → ADP + Phosphate + 3 H+ + Dethiobiotin  (cytosol)
   Genes: bin5.fa_assembly.RAST.CDS.313 and bin5.fa_assembly.RAST.CDS.313_mRNA

D-Alanine metabolism
1. alanine racemase (rxn00283_c0), EC 5.1.1.1
   L-Alanine → D-Alanine  (cytosol)
2. D-AlanineD-Alanine ligase (ADP-forming) (rxn00851_c0), EC 6.3.2.4
   ATP + 2 D-Alanine → ADP + Phosphate + H+ + Ala-Ala  (cytosol)
   Genes: bin5.fa_assembly.RAST.CDS.1269 and bin5.fa_assembly.RAST.CDS.1269_mRNA

Valine, leucine, and isoleucine metabolism
1. 3-Hydroxy-2-methylpropanoate:NAD+ oxidoreductase (rxn01480_c0), EC 1.1.1.31
   NAD + 3-Hydroxyisobutyrate ⇌ NADH + H+ + 3-Oxo-2-methylpropanoate  (cytosol)
   Genes: bin5.fa_assembly.RAST.CDS.1427 and bin5.fa_assembly.RAST.CDS.1427_mRNA

Cysteine Metabolism
1. phosphoadenylyl-sulfate reductase (glutaredoxin) (rxn09069_c0), EC 1.8.4.8
   3-phosphoadenylylsulfate + glutaredoxin (reduced) ⇌ Adenosine 3-5-bisphosphate + H+ + Sulfite + glutaredoxin (oxidized)  (cytosol)
   Genes: bin5.fa_assembly.RAST.CDS.955_mRNA and bin5.fa_assembly.RAST.CDS.955
2. Adenosine 3',5'-bisphosphate 3'-phosphohydrolase (rxn00137_c0), EC 3.1.3.7
   H2O + Adenosine 3-5-bisphosphate → Phosphate + AMP  (cytosol)

Nucleotide Metabolism
1. adenylate kinase (Inorganic triphosphate) (rxn10052_c0)
   AMP + Triphosphate ⇌ ADP + PPi  (cytosol)
   Genes: bin5.fa_assembly.RAST.CDS.200 and bin5.fa_assembly.RAST.CDS.200_mRNA

Aminobenzoate degradation
1. 4-Nitrophenyl phosphate phosphohydrolase (rxn02166_c0), EC 3.1.3.1, 3.1.3.2, 3.1.3.41
   H2O + 4-Nitrophenyl phosphate → Phosphate + PNP  (cytosol)
   Genes: bin5.fa_assembly.RAST.CDS.1677_mRNA and bin5.fa_assembly.RAST.CDS.1677

superpathway of histidine, purine, and pyrimidine biosynthesis
1. (S)-dihydroorotate:quinone oxidoreductase (rxn08335_c0), EC 1.3.3.1, 1.3.5.2
   S-Dihydroorotate + Ubiquinone-8 → Orotate + Ubiquinol-8  (cytosol)
   Genes: bin5.fa_assembly.RAST.CDS.1831 and bin5.fa_assembly.RAST.CDS.1831_mRNA

9-decynoate biosynthesis
1. acyl-[acyl-carrier-protein] synthetase  (n-C10:0) (rxn08021_c0), EC 6.2.1.20
   ATP + Decanoate + ACP → PPi + AMP + H+ + Decanoyl-ACP  (cytosol)
   Genes: bin5.fa_assembly.RAST.CDS.842_mRNA and bin5.fa_assembly.RAST.CDS.1298_mRNA and bin5.fa_assembly.RAST.CDS.843 and bin5.fa_assembly.RAST.CDS.842 and bin5.fa_assembly.RAST.CDS.843_mRNA and bin5.fa_assembly.RAST.CDS.1298

Sulfur metabolism
1. hydrogen-sulfide:NADP+ oxidoreductase (rxn00623_c0), EC 1.8.2.2, 1.8.1.2
   3 NADPH + 3 H+ + Sulfite → 3 H2O + 3 NADP + H2S  (cytosol)
   Genes: bin5.fa_assembly.RAST.CDS.1137_mRNA and bin5.fa_assembly.RAST.CDS.1137

pyruvate fermentation to ethanol II
1. pyruvate carboxy-lyase (acetaldehyde-forming) (rxn00168_c0), EC 4.1.1.1
   Pyruvate + H+ → CO2 + Acetaldehyde  (cytosol)
   Genes: bin5.fa_assembly.RAST.CDS.576

Benzoate degradation
1. 4-Carboxymethylbut-3-en-4-olide enol-lactonohydrolase (rxn02144_c0), EC 3.1.1.24
   H2O + 3-oxoadipate-enol-lactone → H+ + 3-Oxoadipate  (cytosol)
   Genes: bin5.fa_assembly.RAST.CDS.1810 and bin5.fa_assembly.RAST.CDS.1810_mRNA

Fatty acid activation
1. fatty-acid--CoA ligase (octadecenoate) (rxn09448_c0)
   ATP + CoA + octadecenoate → PPi + AMP + Octadecenoyl-CoA  (cytosol)
   Genes: bin5.fa_assembly.RAST.CDS.2102_mRNA and bin5.fa_assembly.RAST.CDS.730_mRNA and bin5.fa_assembly.RAST.CDS.728_mRNA and bin5.fa_assembly.RAST.CDS.728 and bin5.fa_assembly.RAST.CDS.730 and bin5.fa_assembly.RAST.CDS.2102

thiazole biosynthesis II (aerobic bacteria)
1. thiazole synthase (rxn27289_c0), EC 2.8.1.10
   1-deoxy-D-xylulose5-phosphate + Iminoglycine + C-terminal Gly-NH-CH(2)-C(O)SH residue → 2 H2O + H+ + (2R,5Z)-4-methyl-5-[2-(phosphonatooxy)ethylidene]-2,5-dihydro-1,3-thiazole-2-carboxylate + C-terminal Gly-Gly residue  (cytosol)
   Genes: bin5.fa_assembly.RAST.CDS.2187 and bin5.fa_assembly.RAST.CDS.2187_mRNA

pyruvate fermentation to acetate and lactate I
1. pyruvate:NAD+ 2-oxidoreductase (CoA-acetylating) (rxn00154_c0), EC 1.2.1.-, 2.3.1.12, 1.8.1.4, 1.2.4.1
   NAD + CoA + Pyruvate ⇌ NADH + CO2 + Acetyl-CoA  (cytosol)
   Genes: bin5.fa_assembly.RAST.CDS.644 and bin5.fa_assembly.RAST.CDS.530 and bin5.fa_assembly.RAST.CDS.530_mRNA and bin5.fa_assembly.RAST.CDS.644_mRNA and bin5.fa_assembly.RAST.CDS.643 and bin5.fa_assembly.RAST.CDS.643_mRNA and bin5.fa_assembly.RAST.CDS.1628 and bin5.fa_assembly.RAST.CDS.1628_mRNA

superpathway of branched chain amino acid biosynthesis
1. (R)-2,3-Dihydroxy-3-methylbutanoate:NADP+ oxidoreductase (isomerizing) (rxn15466_c0), EC 1.1.1.86
   NADP + (2R)-2,3-dihydroxy-3-methylbutanoate ⇌ NADPH + H+ + (2S)-2-hydroxy-2-methyl-3-oxobutanoate  (cytosol)
   Genes: bin5.fa_assembly.RAST.CDS.855 and bin5.fa_assembly.RAST.CDS.855_mRNA

ATP biosynthesis
1. F(1)-ATPase (rxn08173_c0), EC 3.6.3.14, 7.1.2.2
   ADP [cytosol] + Phosphate [cytosol] + 4 H+ [extracellular space] ⇌ H2O [cytosol] + ATP [cytosol] + 3 H+ [cytosol]
   Genes: bin5.fa_assembly.RAST.CDS.908_mRNA and bin5.fa_assembly.RAST.CDS.910_mRNA and bin5.fa_assembly.RAST.CDS.909_mRNA and bin5.fa_assembly.RAST.CDS.909 and bin5.fa_assembly.RAST.CDS.910 and bin5.fa_assembly.RAST.CDS.912 and bin5.fa_assembly.RAST.CDS.912_mRNA and bin5.fa_assembly.RAST.CDS.911 and bin5.fa_assembly.RAST.CDS.911_mRNA and bin5.fa_assembly.RAST.CDS.908

thiamine diphosphate biosynthesis I (E. coli)
1. thiamin phosphate synthase (rxn23043_c0), EC 2.5.1.3
   2 H+ + 4-Amino-2-methyl-5-diphosphomethylpyrimidine + (2R,5Z)-4-methyl-5-[2-(phosphonatooxy)ethylidene]-2,5-dihydro-1,3-thiazole-2-carboxylate → CO2 + PPi + Thiamine phosphate  (cytosol)
   Genes: bin5.fa_assembly.RAST.CDS.1373_mRNA and bin5.fa_assembly.RAST.CDS.1373

UDP-N-acetyl-beta-L-fucosamine biosynthesis
1. UDP-2-acetamido-2,6-dideoxy-beta-L-talose 2-epimerase (rxn40418_c0), EC 5.1.3.28
   UDP-2-acetamido-2,6-dideoxy-beta-L-talose ⇌ UDP-2-acetamido-2,6-dideoxy-L-galactose(2-)  (cytosol)
   Genes: bin5.fa_assembly.RAST.CDS.175 and bin5.fa_assembly.RAST.CDS.175_mRNA

Entner-Doudoroff pathway III (semi-phosphorylative)
1. RXN-3443 (rxn23850_c0), EC 1.2.1.3
   H2O + NAD + Glyceraldehyde3-phosphate ⇌ NADH + 2 H+ + 3-Phosphoglycerate  (cytosol)
   Genes: bin5.fa_assembly.RAST.CDS.132_mRNA and bin5.fa_assembly.RAST.CDS.61 and bin5.fa_assembly.RAST.CDS.61_mRNA and bin5.fa_assembly.RAST.CDS.1422 and bin5.fa_assembly.RAST.CDS.1422_mRNA and bin5.fa_assembly.RAST.CDS.132 and bin5.fa_assembly.RAST.CDS.405 and bin5.fa_assembly.RAST.CDS.405_mRNA

glycogen degradation I
1. maltodextrin phosphorylase (rxn26127_c0), EC 2.4.1.1
   Phosphate + Maltotetraose ⇌ Glucose-1-phosphate + Amylotriose  (cytosol)
   Genes: bin5.fa_assembly.RAST.CDS.1476_mRNA and bin5.fa_assembly.RAST.CDS.1476

thiazole component of thiamine diphosphate biosynthesis I
1. cysteine:[ThiI sulfur-carrier protein]-L-cysteine sulfurtransferase desulfurase (rxn45692_c0)
   L-Cysteine + Sulfur-Carrier-Proteins-ThiI → L-Alanine + C15812  (cytosol)
   Genes: bin5.fa_assembly.RAST.CDS.354

Tryptophan metabolism
1. rxn02989 (rxn02989_c0)
   2-Amino-3-carboxymuconate semialdehyde → H2O + Quinolinate  (cytosol)

Transport, Endoplasmic Reticular
1. O2 transport via diffusion (rxn05468_c0)
   O2 [extracellular space] → O2 [cytosol]

aminopropanol phosphate biosynthesis II
1. L-2-amino-3-oxobutanoate decarboxylation (spontaneous) (rxn02666_c0)
   H+ + L-2-Amino-acetoacetate → CO2 + Aminoacetone  (cytosol)

L-lysine degradation VII
1. RXN-8243 (rxn24718_c0)
   H2O2 + 2-Oxo-6-aminocaproate → H2O + CO2 + 5-Aminopentanoate  (cytosol)

Threonine and Lysine Metabolism
1. diaminopimelate dehydrogenase (rxn10484_c0)
   NADPH + NH3 + 2 H+ + tetrahydrodipicolinate → NADP + meso-2,6-Diaminopimelate  (cytosol)

Taurine and hypotaurine metabolism
1. ATP:acetate phosphotransferase (rxn00225_c0), EC 2.7.2.1, 2.7.2.15
   ATP + Acetate → Acetylphosphate + ADP  (cytosol)

L-lysine biosynthesis I
1. L-Aspartate-4-semialdehyde hydro-lyase (adding pyruvate and cyclizing) (rxn01644_c0), EC 4.2.1.52
   Pyruvate + L-Aspartate4-semialdehyde → 2 H2O + H+ + Dihydrodipicolinate  (cytosol)

Teichoic acid biosynthesis
1. trans-hexaprenyltranstransferase (rxn03891_c0), EC 2.5.1.30, 2.5.1.-
   all-trans-Hexaprenyl diphosphate + Isopentenyldiphosphate → PPi + H+ + all-trans-Heptaprenyl diphosphate  (cytosol)

Synthesis and degradation of ketone bodies
1. acetyl-CoA:acetoacetyl-CoA C-acetyltransferase (thioester-hydrolysing, carboxymethyl-forming) (rxn01454_c0), EC 4.1.3.5, 2.3.3.10
   H2O + Acetyl-CoA + Acetoacetyl-CoA → CoA + H+ + HMG-CoA  (cytosol)

glycine betaine biosynthesis IV (from glycine)
1. S-adenosyl-L-methionine:sarcosine N-methyltransferase (rxn05010_c0), EC 2.1.1.162, 2.1.1.156, 2.1.1.-, 2.1.1.157
   Dimethylglycine + S-Adenosyl-homocysteine + H+ → Sarcosine + S-Adenosyl-L-methionine  (cytosol)

L-isoleucine degradation I
1. (S)-3-methyl-2-oxopentanoate:NAD+ 2-oxidoreductase (CoA-methylbutanoylating) (rxn02269_c0), EC 1.2.1.25, 1.2.1.-
   NADH + CO2 + 2-Methylbutyryl-CoA → NAD + CoA + 3MOP  (cytosol)

Fatty Acid Metabolism
1. fatty acid synthase (n-C18:0) (rxn09429_c0)
   2 NADPH + 3 H+ + Malonyl-CoA + Palmitate → H2O + 2 NADP + CoA + CO2 + ocdca  (cytosol)

rubber biosynthesis
1. Farnesyl diphosphate:Isopentenyl diphosphate farnesyl cistransferase (rxn03843_c0), EC 2.5.1.-
   Isopentenyldiphosphate + Farnesyldiphosphate → trans,trans,cis-Geranylgeranyl diphosphate + PPi + H+  (cytosol)

Cofactor Metabolism
1. 2-succinyl-6-hydroxy-2,4-cyclohexadiene-1-carboxylate synthase (rxn10626_c0)
   4-Oxobutanoate + Isochorismate → SHCHC + Pyruvate  (cytosol)

muropeptide degradation
1. L-alanyl-gamma-L-glutamate peptidase (rxn08775_c0), EC 3.4.13.18
   L-Glutamate + L-Alanine → L-alanine-L-glutamate + H2O  (cytosol)
2. L-alanyl-gamma-glutamate epimerase (rxn08100_c0), EC 5.1.1.-, 5.1.1.20
   L-alanine-L-glutamate → L-alanine-D-glutamate  (cytosol)